712888.0 (lanl/friendlyNets): Methane metabolism
Organism: Actinobaculum sp. oral taxon 183
4 reactions and 3 genes.
The model file names no subsystems; reactions are grouped by the subsystem or pathway that their identifiers have in BiGG, VMH, KEGG or MetaCyc, so a group may be only a fragment of its pathway.

1. D-arabino-hex-3-ulose-6-phosphate isomerase, EC 5.3.1.27
   D-arabino-6-Phospho-hex-3-ulose <=> D-fructose-6-phosphate  (cytosol)
   Genes: ERH16640.1

2. ATP:D-fructose-6-phosphate 1-phosphotransferase, EC 2.7.1.11
   D-fructose-6-phosphate + ATP => D-fructose-1,6-bisphosphate + ADP + H+  (cytosol)
   Genes: ERH17514.1

3. D-fructose-1,6-bisphosphate D-glyceraldehyde-3-phosphate-lyase (glycerone-phosphate-forming), EC 4.1.2.13
   D-fructose-1,6-bisphosphate <=> Glycerone-phosphate + Glyceraldehyde3-phosphate  (cytosol)
   Genes: ERH19664.1

4. S-(hydroxymethyl)glutathione synthase, EC 4.4.1.22
   Formaldehyde + GSH <=> S-(Hydroxymethyl)glutathione  (cytosol)

Genes: ERH17514.1, ERH19664.1, ERH16640.1